AGORA2 Ruminococcaceae nov ERR2221180: Aminosugar metabolism
Organism: Ruminococcaceae nov ERR2221180
8 reactions and 9 genes.

reaction | equation | compartment | EC | gene rule | PMID
Hexosaminidase | N,N-diacetylchitobiose + H2O <-> 2 N-acetyl-D-glucosamine | cytosol | 3.2.1.52 | ERR2221180.contigs.RAST.CDS.511 | -
Glutamine-Fructose-6-Phosphate Transaminase | D-Fructose 6-phosphate + L-glutamine -> D-Glucosamine 6-phosphate + L-glutamate | cytosol | 2.6.1.16 | ERR2221180.contigs.RAST.CDS.2183 | -
UDP-N-Acetylglucosamine Diphosphorylase | N-Acetyl-D-glucosamine 1-phosphate + H+ + UTP -> Diphosphate + UDP-N-acetyl-alpha-D-glucosamine(2-) | cytosol | 2.7.7.23 | ERR2221180.contigs.RAST.CDS.387 and ERR2221180.contigs.RAST.CDS.387 | -
UDP-N-acetylglucosamine 2-epimerase | UDP-N-acetyl-alpha-D-glucosamine(2-) <-> UDP-N-acetyl-D-mannosamine | cytosol | 5.1.3.14 | ERR2221180.contigs.RAST.CDS.2062 | -
beta-1,4-N-acetylmannosaminyltransferase | UDP-N-acetyl-D-mannosamine + Undecaprenyl diphospho N-acetyl-glucosamine <-> N-Acetyl-beta-D-mannosaminyl-1,4-N-acetyl-D- glucosaminyldiphosphoundecaprenol + H+ + UDP | cytosol | 2.4.1.187 | ERR2221180.contigs.RAST.CDS.1014 | -
UDP-N-acetyl-D-glucosamine 2-epimerase (Hydrolysis) | H2O + UDP-N-acetyl-alpha-D-glucosamine(2-) <-> N-acetyl-D-mannosamine + H+ + UDP | cytosol | 3.2.1.183, 5.1.3.14, 5.1.3.7 | ERR2221180.contigs.RAST.CDS.2062 | -
UDP-N-Acetylglucosamine 4-Epimerase | UDP-N-acetyl-alpha-D-glucosamine(2-) <-> UDP-N-acetyl-D-galactosamine(2-) | cytosol | 5.1.3.7 | ERR2221180.contigs.RAST.CDS.1957 | -
UDP-N-acetylglucosamine 1-carboxyvinyltransferase (EC 2.5.1.7) | Phosphoenolpyruvate + UDP-N-acetyl-alpha-D-glucosamine(2-) <-> phosphate + UDP-N-acetyl-3-O-(1-carboxyvinyl)-D-glucosamine | cytosol | 2.5.1.7 | ERR2221180.contigs.RAST.CDS.906 or ERR2221180.contigs.RAST.CDS.1365 or ERR2221180.contigs.RAST.CDS.1501 | -